1005039.0 (lanl/friendlyNets): Porphyrin and chlorophyll metabolism
Organism: Fimbriimonas ginsengisoli
16 reactions and 2 genes.
The model file names no subsystems; reactions are grouped by the subsystem or pathway that their identifiers have in BiGG, VMH, KEGG or MetaCyc, so a group may be only a fragment of its pathway.

1. ATP:cob(I)yrinic acid-a,c-diamide Cobeta-adenosyltransferase (rxn03535_c0), EC 2.5.1.17
   Cob(I)yrinate diamide + ATP + H+ -> Triphosphate + Adenosyl cobyrinate diamide  (cytosol)
   Genes: MBI3721174.1

2. L-Glutamate:tRNA(Glu) ligase (AMP-forming) (rxn06937_c0), EC 6.1.1.17, 6.1.1.24
   tRNA-Glu + ATP + L-Glutamate -> L-Glutamyl-tRNA-Glu + PPi + AMP + H+  (cytosol)
   Genes: MBI3721056.1

3. ATP:cobinamide Cobeta-adenosyltransferase (rxn05029_c0), EC 2.5.1.17
   Cobinamide + ATP + H+ -> Adenosyl cobinamide + Triphosphate  (cytosol)
   Genes: MBI3721174.1

4. Adenosyl cobinamide kinase (rxn03536_c0), EC 2.7.1.156
   ATP + Adenosyl cobinamide -> Adenosyl cobinamide phosphate + ADP + H+  (cytosol)

5. Adenosyl cobinamide phosphate guanyltransferase (rxn03537_c0), EC 2.7.7.62
   GTP + Adenosyl cobinamide phosphate -> Adenosylcobinamide-GDP + PPi + H+  (cytosol)

6. Adenosylcobalamin 5'-phosphate synthase (rxn03538_c0), EC 2.7.8.26
   alpha-Ribazole + Adenosylcobinamide-GDP -> H+ + GMP + Calomide  (cytosol)

7. ATP:cob(I)alamin Co-beta-adenosyltransferase (rxn01084_c0), EC 2.5.1.17
   Cbl + ATP -> Calomide + Triphosphate  (cytosol)
   Genes: MBI3721174.1

8. 5-aminolevulinate hydro-lyase (adding 5-aminolevulinate and cyclizing; porphobilinogen-forming) (rxn00029_c0), EC 4.2.1.24
   2 5-Aminolevulinate -> 2 H2O + H+ + Porphobilinogen  (cytosol)

9. porphobilinogen:(4-[2-carboxyethyl]-3-[carboxymethyl]pyrrol-2-yl)methyltransferase (hydrolysing) (rxn00060_c0), EC 2.5.1.61, 4.3.1.8
   4 Porphobilinogen + H2O -> Hydroxymethylbilane + 4 NH3  (cytosol)

10. Hydroxymethylbilane hydro-lyase(cyclizing) (rxn02264_c0), EC 4.2.1.75
   Hydroxymethylbilane -> UroporphyrinogenIII + H2O  (cytosol)

11. S-Adenosyl-L-methionine:uroporphyrin-III C-methyltransferase (rxn02287_c0), EC 2.1.1.107
   2 S-Adenosyl-L-methionine + UroporphyrinogenIII -> 2 S-Adenosyl-homocysteine + H+ + Precorrin 2  (cytosol)

12. S-Adenosyl-L-methionine:uroporphyrin-III C-methyltransferase (rxn02774_c0), EC 1.3.1.76
   Precorrin 2 + NAD -> Sirohydrochlorin + NADH + 2 H+  (cytosol)

13. S-Adenosyl-L-methionine:uroporphyrin-III C-methyltransferase (rxn02056_c0), EC 4.99.1.4
   Sirohydrochlorin + Fe2+ -> 2 H+ + Siroheme  (cytosol)

14. Nicotinate-nucleotide:dimethylbenzimidazole phospho-D-ribosyltransferase (rxn02897_c0), EC 2.4.2.21
   Nicotinate ribonucleotide + Dimethylbenzimidazole -> H+ + Niacin + alpha-Ribazole 5'-phosphate  (cytosol)

15. alpha-ribazole 5-phosphate phosphatase (rxn03150_c0), EC 3.1.3.73
   alpha-Ribazole 5'-phosphate + H2O -> alpha-Ribazole + Phosphate  (cytosol)

16. 7(1)-hydroxychlorophyll-a:NAD+ oxidoreductase (rxn15939_c0), EC 1.1.1.294
   NAD + 7(1)-Hydroxychlorophyll a -> NADH + H+ + Chlorophyll b  (cytosol)